Path2Models BMID000000140378: Inositol phosphate metabolism
Organism: Rhizobium leguminosarum bv. trifolii (strain WSM2304)
15 reactions and 29 genes.
The model assigns no subsystems; reactions are grouped by the KEGG pathway of their KEGG reaction, so a group may be only a fragment of its pathway. Arrows are two-way because the pipeline did not curate directions.

- glycerone phosphate ⇌ D-glyceraldehyde 3-phosphate in the intracellular. D-glyceraldehyde-3-phosphate aldose-ketose-isomerase (EC 5.3.1.1), encoded by Rleg2_1834 or Rleg2_4651 or MetaCyc_GJB3_1864_MONOMER or MetaCyc_GJB3_4717_MONOMER.
- H2O + 1D-myo-inositol 4-phosphate(2-) ⇌ myo-inositol + phosphate in the intracellular. 1D-myo-Inositol 4-phosphate phosphohydrolase (EC 3.1.3.25), encoded by Rleg2_0486 or Rleg2_1758 or Rleg2_3256 or Rleg2_6548 or Rleg2_6576.
- H2O + 1D-myo-inositol 3-phosphate(2-) ⇌ myo-inositol + phosphate in the intracellular. 1D-myo-Inositol 3-phosphate phosphohydrolase (EC 3.1.3.25), encoded by Rleg2_0486 or Rleg2_1758 or Rleg2_3256 or Rleg2_6548 or Rleg2_6576 or MetaCyc_GJB3_493_MONOMER or MetaCyc_GJB3_1974_MONOMER or MetaCyc_GJB3_1975_MONOMER or MetaCyc_GJB3_2377_MONOMER.
- H(+) + NADH(2-) + 2,4,6/3,5-pentahydroxycyclohexanone ⇌ myo-inositol + NAD(+) in the intracellular. myo-Inositol:NAD+ 2-oxidoreductase (EC 1.1.1.18), encoded by Rleg2_2918 or Rleg2_4853.
- H2O + 1D-myo-inositol 1-phosphate(2-) ⇌ myo-inositol + phosphate in the intracellular. 1D-myo-Inositol 1-phosphate phosphohydrolase (EC 3.1.3.25), encoded by Rleg2_0486 or Rleg2_1758 or Rleg2_3256 or Rleg2_6548 or Rleg2_6576 or MetaCyc_GJB3_493_MONOMER or MetaCyc_GJB3_1974_MONOMER or MetaCyc_GJB3_1975_MONOMER or MetaCyc_GJB3_2377_MONOMER or MetaCyc_GJB3_6616_MONOMER or MetaCyc_GJB3_6644_MONOMER or MetaCyc_GJB3_1786_MONOMER or MetaCyc_GJB3_3301_MONOMER.
- CoA + 3-oxopropanoate + NAD(+) ⇌ NADH(2-) + CO(2) + acetyl-CoA(4-) in the intracellular. 3-Oxopropanoate:NAD+ oxidoreductase (decarboxylating, CoA-acetylating) (EC 1.2.1.-, 1.2.1.18, 1.2.1.27), encoded by Rleg2_0386 or MetaCyc_GJB3_392_MONOMER.
- CO(2) + acetyl-CoA(4-) + NADPH ⇌ CoA + 3-oxopropanoate + NADP(+) in the intracellular. 3-Oxopropanoate:NADP+ oxidoreductase (decarboxylating, CoA-acetylating) (EC 1.2.1.-, 1.2.1.18), encoded by Rleg2_0386.
- 3-oxopropanoate + glycerone phosphate ⇌ 6-phosphonato-5-dehydro-2-deoxy-D-gluconate(3-) in the intracellular. 2-Deoxy-5-keto-D-gluconic acid 6-phosphate Dihydroxyacetone phosphate-lyase (EC 4.1.2.13, 4.1.2.29), no gene assigned.
- H(+) + 6-phosphonato-5-dehydro-2-deoxy-D-gluconate(3-) + ADP ⇌ 5-dehydro-2-deoxy-D-gluconate + ATP in the intracellular. ATP:5-dehydro-2-deoxy-D-gluconate 6-phosphotransferase (EC 2.7.1.92), encoded by Rleg2_0982 or MetaCyc_GJB3_991_MONOMER.
- 5-dehydro-2-deoxy-D-gluconate ⇌ 5-deoxy-D-glucuronate in the intracellular. 5-Deoxy-glucuranate isomerase (EC 5.3.1.-, 5.3.1.n1), encoded by Rleg2_0979.
- H(+) + 3D-3,5/4-trihydroxycyclohexane-1,2-dione + H2O ⇌ H(+) + 5-deoxy-D-glucuronate in the intracellular. 3D-(3,5/4)-Trihydroxycyclohexane-1,2-dione acylhydrolase (decyclizing) (EC 3.7.1.-, 3.7.1.n2), encoded by Rleg2_0981.
- H(+) + NADH(2-) + 2D-2,3,5/4,6-pentahydroxycyclohexanone ⇌ 1D-chiro-inositol + NAD(+) in the intracellular. D-chiro-inositol:NAD+ oxidoreductase (EC 1.1.1.18, 1.1.1.n6), encoded by Rleg2_2918 or Rleg2_4853.
- H(+) + 3D-3,5/4-trihydroxycyclohexane-1,2-dione + H2O ⇌ 2,4,6/3,5-pentahydroxycyclohexanone in the intracellular. 2,4,6/3,5-Pentahydroxycyclohexanone hydro-lyase (EC 4.2.1.44), encoded by Rleg2_0980 or Rleg2_4781 or Rleg2_4855.
- 2,4,6/3,5-pentahydroxycyclohexanone ⇌ 2D-2,3,5/4,6-pentahydroxycyclohexanone in the intracellular. R09952 (EC 5.3.99.-, 5.3.99.n1), encoded by Rleg2_6026.
- beta-D-glucose 6-phosphate(2-) ⇌ 1D-myo-inositol 3-phosphate(2-) in the intracellular. 1D-myo-inositol-3-phosphate lyase (isomerizing) (EC 5.5.1.4), no gene assigned.